One subsystem of Generic genome-scale metabolic model of Homo sapiens (QuantitativeBiology/ai-hackathon-humangem), a genome-scale metabolic model of Homo sapiens: 10 reactions and 4 genes.

1. superoxide:superoxide oxidoreductase, EC 1.15.1.1
   2 H+ + 2 O2- => H2O2 + O2  (cytosol)
   Genes: SOD3 or SOD2 or SOD1
   Evidence: PMID 17603022, 6240978, 7876265
   Rhea 20696; KEGG R00275; MetaNetX MNXR191196

2. hydrogen-peroxide:hydrogen-peroxide oxidoreductase, EC 1.11.1.6
   2 H2O2 => 2 H2O + O2  (cytosol)
   Genes: CAT
   Evidence: PMID 12054464, 1657986
   Rhea 20310, 20309; KEGG R00009; MetaNetX MNXR96455

3. hydrogen-peroxide:hydrogen-peroxide oxidoreductase, EC 1.11.1.6
   2 H2O2 => 2 H2O + O2  (mitochondria)
   Genes: CAT
   Evidence: PMID 12054464, 1657986
   Rhea 20310, 20309; KEGG R00009; MetaNetX MNXR96455

4. bilirubin-glucuronoside:bilirubin-glucuronoside D-glucuronosyltransferase
   bilirubin + bilirubin-bisglucuronoside => 2 bilirubin-monoglucuronoside  (endoplasmic reticulum)
   Rhea 16885; KEGG R00062; MetaNetX MNXR151426

5. hydroxide to hydroxyl radical conversion
   hydroxide <=> hydroxyl radical  (cytosol)

6. superoxide:superoxide oxidoreductase, EC 1.15.1.1
   2 H+ + 2 O2- => H2O2 + O2  (extracellular)
   Genes: SOD3
   Rhea 20697, 20696; KEGG R00275; MetaNetX MNXR191196

7. superoxide:superoxide oxidoreductase, EC 1.15.1.1
   2 H+ + 2 O2- => H2O2 + O2  (mitochondria)
   Genes: SOD2
   Rhea 20696; KEGG R00275; MetaNetX MNXR191196

8. superoxide:superoxide oxidoreductase, EC 1.15.1.1
   2 H+ + 2 O2- => H2O2 + O2  (nucleus)
   Genes: SOD1
   Rhea 20697, 20696; KEGG R00275; MetaNetX MNXR191196

9. superoxide:superoxide oxidoreductase, EC 1.15.1.1
   2 H+ + 2 O2- => H2O2 + O2  (peroxisome)
   Genes: SOD1
   Rhea 20697, 20696; KEGG R00275; MetaNetX MNXR191196

10. Catalase
   2 H2O2 => 2 H2O + O2  (endoplasmic reticulum)
   Rhea 20310, 20309; KEGG R00009; MetaNetX MNXR96455

Subsystem: ROS detoxification